# Cardiolipin Biosynthesis CL(22:6(4Z,7Z,10Z,13Z,16Z,19Z)/16:1(9Z)/18:0/18:0) (SMP0690181)

Organism: Rattus norvegicus
Category: Metabolite Pathway / Metabolic
Propagated by homology from SMP0237152

## Summary
Cardiolipin (CL) is an important component of the inner mitochondrial membrane where it constitutes about 20% of the total lipid composition. It is essential for the optimal function of numerous enzymes that are involved in mitochondrial energy metabolism (Wikipedia). Cardiolipin biosynthesis occurs mainly in the mitochondria, but there also exists an alternative synthesis route for CDP-diacylglycerol that takes place in the endoplasmic reticulum. This second route may supplement this pathway. All membrane-localized enzymes are coloured dark green in the image. First, dihydroxyacetone phosphate (or glycerone phosphate) from glycolysis is used by the cytosolic enzyme glycerol-3-phosphate dehydrogenase [NAD(+)] to synthesize sn-glycerol 3-phosphate. Second, the mitochondrial outer membrane enzyme glycerol-3-phosphate acyltransferase esterifies an acyl-group to the sn-1 position of sn-glycerol 3-phosphate to form 1-acyl-sn-glycerol 3-phosphate (lysophosphatidic acid or LPA). Third, the enzyme 1-acyl-sn-glycerol-3-phosphate acyltransferase converts LPA into phosphatidic acid (PA or 1,2-diacyl-sn-glycerol 3-phosphate) by esterifying an acyl-group to the sn-2 position of the glycerol backbone. PA is then transferred to the inner mitochondrial membrane to continue cardiolipin synthesis. Fourth, magnesium-dependent phosphatidate cytidylyltransferase catalyzes the conversion of PA into CDP-diacylglycerol. Fifth, CDP-diacylglycerol--glycerol-3-phosphate 3-phosphatidyltransferase synthesizes phosphatidylglycerophosphate (PGP). Sixth, phosphatidylglycerophosphatase and protein-tyrosine phosphatase dephosphorylates PGP to form phosphatidylglycerol (PG). Last, cardiolipin synthase catalyzes the synthesis of cardiolipin by transferring a phosphatidyl group from a second CDP-diacylglycerol to PG. It requires a divalent metal cation cofactor.

## References
PMID 15057822, PMID 22673903, PMID 15489334, PMID 15632090